One subsystem of 698954.3 (emmamglass/Gardnerella_Pangenome), a genome-scale metabolic model of Gardnerella vaginalis 6420B: 5 reactions and 4 genes.
The model file names no subsystems; reactions are grouped by the subsystem or pathway that their identifiers have in BiGG, VMH, KEGG or MetaCyc, so a group may be only a fragment of its pathway.
Gene identifiers with a prefix, such as gva:HMPREF0424_0254, appear to be sequence matches in KEGG and can belong to other species.

- 3,4-Dihydroxymandelaldehyde + NADH + H+ ⇌ 3,4-Dihydroxyphenylethyleneglycol + NAD in the cytosol. 3,4-Dihydroxyphenylglycolaldehyde Reductase (EC 1.1.1.1), encoded by gva:HMPREF0424_0254.
- O2 + L-Dopa → 4-(L-Alanin-3-yl)-2-hydroxy-cis,cis-muconate 6-semialdehyde + H+ in the cytosol. 3,4-Dihydroxy-L-Phenylalanine:Oxygen 4,5-Oxidoreductase (Recyclizing) (EC 1.13.11.-, 1.13.11.29), encoded by mtv:RVBD_0781.
- 5-Carboxy-2-oxohept-3-enedioate + H+ → 2-Hydroxyhepta-2,4-dienedioate + CO2 in the cytosol. 5-Oxopent-3-ene-1,2,5-tricarboxylate carboxy-lyase (EC 4.1.1.68), encoded by aamy:GFC30_1750.
- 2-Oxohept-3-enedioate ⇌ 2-Hydroxyhepta-2,4-dienedioate in the cytosol. rxn02885 (EC 5.3.2.M1, 5.3.3.-), encoded by aamy:GFC30_1750.
- p-hydroxyphenylpyruvate → 4-Hydroxy-enol-phenylpyruvate in the cytosol. 3-(4-Hydroxyphenyl)pyruvate keto-enol-isomerase (EC 5.3.2.1), encoded by pmf:P9303_17651.

Genes: gva:HMPREF0424_0254, mtv:RVBD_0781, aamy:GFC30_1750, pmf:P9303_17651

Subsystem: Tyrosine metabolism